Result_A_niger_iMA871 (ankueken/SCC): Pyrimidine conversions
Organism: an organism or community that the file does not name
7 reactions and 8 genes.

1. Uridine kinase (541)
   Uridine + GTP -> UMP + GDP
   Genes: g53035

2. Uridine kinase (542)
   Uridine + ATP -> UMP + ADP
   Genes: g53035

3. Uridine kinase (543)
   Cytidine + GTP -> GDP + CMP
   Genes: g53035

4. UPRTase, uracil phosphoribosyltransferase (furA) (544)
   Uracil + 5-Phospho-alpha-D-ribose 1-diphosphate -> UMP + Pyrophosphate
   Genes: ((g42030 or g49490) or g53518) or g54952

5. dUTP pyrophosphatase (dUTPase) (545)
   H2O + dUTP -> Pyrophosphate + dUMP
   Genes: g172313

6. Dihydroorotate dehydrogenase (546)
   (S)-Dihydroorotate + Ubiquinone -> Orotate + Ubiquinol
   Genes: g36779

7. Thioredoxin reductase (547)
   NADPH + Oxidized thioredoxin -> NADP(+) + Reduced thioredoxin
   Genes: g50359